Gut microbiome atlas model msp_0543c: Fatty Acid Degradation
Organism: Alistipes sp. CHKCI003 (metagenomic species pangenome msp_0543c)
9 reactions.
The model file names no subsystems; reactions are grouped by the subsystem or pathway that their identifiers have in BiGG, VMH, KEGG or MetaCyc, so a group may be only a fragment of its pathway.

- FADH2 + (2E)-Hexadecenoyl-CoA -> FAD + Palmitoyl-CoA in the cytosol. Palmitoyl-CoA:oxygen 2-oxidoreductase (EC 1.3.3.6, 1.3.99.3, 1.3.99.13, 1.3.99.-), no gene assigned.
- (S)-3-Hydroxybutyryl-CoA <-> H2O + Crotonyl-CoA in the cytosol. (S)-3-Hydroxybutanoyl-CoA hydro-lyase (EC 4.2.1.17), no gene assigned.
- Crotonyl-CoA + FADH2 -> FAD + Butyryl-CoA in the cytosol. Butanoyl-CoA:oxygen 2-oxidoreductase (EC 1.3.3.6, 1.3.99.2, 1.3.99.3, 1.3.99.-), no gene assigned.
- FADH2 + (2E)-Octenoyl-CoA -> FAD + Octanoyl-CoA in the cytosol. Octanoyl-CoA:oxygen 2-oxidoreductase (EC 1.3.3.6, 1.3.99.3, 1.3.99.13, 1.3.99.-), no gene assigned.
- FADH2 + (2E)-Dodecenoyl-CoA -> FAD + Lauroyl-CoA in the cytosol. Lauroyl-CoA:(acceptor) 2,3-oxidoreductase (EC 1.3.3.6, 1.3.99.3, 1.3.99.13, 1.3.99.-), no gene assigned.
- FADH2 + (2E)-Tetradecenoyl-CoA -> FAD + Myristoyl-CoA in the cytosol. Tetradecanoyl-CoA:(acceptor) 2,3-oxidoreductase (EC 1.3.3.6, 1.3.99.3, 1.3.99.13, 1.3.99.-), no gene assigned.
- FADH2 + (2E)-Hexenoyl-CoA -> FAD + Hexanoyl-CoA in the cytosol. Hexanoyl-CoA:(acceptor) 2,3-oxidoreductase (EC 1.3.3.6, 1.3.99.2, 1.3.99.3, 1.3.99.13, 1.3.99.-), no gene assigned.
- FADH2 + (2E)-Decenoyl-CoA -> FAD + Decanoyl-CoA in the cytosol. Decanoyl-CoA:(acceptor) 2,3-oxidoreductase (EC 1.3.3.6, 1.3.99.3, 1.3.99.13, 1.3.99.-), no gene assigned.
- NAD + Reduced rubredoxin <-> NADH + H+ + Oxidized rubredoxin in the cytosol. Rubredoxin:NAD+ oxidoreductase (EC 1.18.1.1, 1.18.1.4), no gene assigned.